Pathway: Starch and sucrose metabolism - Campylobacter jejuni subsp. jejuni MTVDSCj20
KEGG pathway cjv00500
Organism: Campylobacter jejuni subsp. jejuni MTVDSCj20 (Prokaryotes > Bacteria > Campylobacterota > Campylobacter)
Derived from the reference map by orthology, which does not show that the pathway is active here.
Class: Metabolism > Carbohydrate metabolism

## Reactions
D-Glucose 1-phosphate => UDP-glucose. UTP + D-Glucose 1-phosphate <=> Diphosphate + UDP-glucose (R00289, EC 2.7.7.9). Catalysed by UTP--glucose-1-phosphate uridylyltransferase: galU (MTVDSCj20_1496).
D-Glucose 1-phosphate <=> D-Glucose 6-phosphate (R08639, EC 5.4.2.2). Catalysed by phosphomannomutase / phosphoglucomutase: MTVDSCj20_1383.
D-Glucose 1-phosphate => CDP-glucose. CTP + D-Glucose 1-phosphate <=> Diphosphate + CDP-glucose (R00956, EC 2.7.7.33). Catalysed by glucose-1-phosphate cytidylyltransferase: MTVDSCj20_1400.
D-Glucose 6-phosphate <=> D-Fructose 6-phosphate (R00771, EC 5.3.1.9). Catalysed by glucose-6-phosphate isomerase: pgi (MTVDSCj20_1495).
